Terpenoid backbone biosynthesis in Lactiplantibacillus plantarum
Subsystem of Lactobacillus plantarum strain RI-510 (Tjmoutinho/Lactobacillus), a genome-scale metabolic model of Lactiplantibacillus plantarum. It holds 9 reactions and 12 genes.
The model file names no subsystems; reactions are grouped by the subsystem or pathway that their identifiers have in BiGG, VMH, KEGG or MetaCyc, so a group may be only a fragment of its pathway.

1. ATP:(R)-mevalonate 5-phosphotransferase (rxn01607_c), EC 2.7.1.36
   ATP + Mevalonic acid ⇌ ADP + H+ + 5-phosphomevalonate  (cytosol)
   Genes: 1590_._373_._peg_._1418 or (1590_._373_._peg_._2262 or 1590_._373_._peg_._2327)

2. ATP:(R)-5-phosphomevalonate phosphotransferase (rxn02322_c), EC 2.7.4.2
   ATP + H+ + 5-phosphomevalonate ⇌ ADP + 5-diphosphomevalonate  (cytosol)
   Genes: 1590_._373_._peg_._1416

3. ATP:(R)-5-diphosphomevalonate carboxy-lyase (adding ATP; isopentenyl-diphosphate-forming) (rxn00829_c), EC 4.1.1.33
   ATP + 5-diphosphomevalonate → ADP + Phosphate + CO2 + Isopentenyldiphosphate  (cytosol)
   Genes: 1590_._373_._peg_._1417

4. trans,trans-Farnesyl-diphosphate:isopentenyl-diphosphate farnesyltranstransferase (rxn01486_c), EC 2.5.1.29
   Isopentenyldiphosphate + Farnesyldiphosphate → PPi + H+ + Geranylgeranyl diphosphate  (cytosol)
   Genes: (1590_._373_._peg_._2118 or 1590_._373_._peg_._3073) or 1590_._373_._peg_._2117

5. Isopentenyl-diphosphate delta3-delta2-isomerase (rxn00830_c), EC 5.3.3.2
   Isopentenyldiphosphate ⇌ DMAPP  (cytosol)
   Genes: 1590_._373_._peg_._1415

6. Dimethylallyl-diphosphate:isopentenyl-diphosphate (rxn01213_c), EC 2.5.1.1
   Isopentenyldiphosphate + DMAPP → PPi + H+ + Geranyldiphosphate  (cytosol)
   Genes: 1590_._373_._peg_._3127

7. Geranyl-diphosphate:isopentenyl-diphosphate geranyltrans-transferase (rxn01466_c), EC 2.5.1.10
   Isopentenyldiphosphate + Geranyldiphosphate → PPi + H+ + Farnesyldiphosphate  (cytosol)
   Genes: 1590_._373_._peg_._3127 or 1590_._373_._peg_._3127

8. Undecaprenyl diphosphate synthase (rxn09345_c), EC 2.5.1.31
   8 Isopentenyldiphosphate + Farnesyldiphosphate ⇌ 8 PPi + 8 H+ + Bactoprenyl diphosphate  (cytosol)
   Genes: 1590_._373_._peg_._708

9. (R)-Mevalonate:NAD+ oxidoreductase (CoA-acetylating) (rxn01500_c), EC 1.1.1.88
   2 NAD + CoA + Mevalonic acid ⇌ 2 NADH + 2 H+ + HMG-CoA  (cytosol)
   Genes: 1590_._373_._peg_._1247